output_orthofinder_from_ec042 (PaulineGHG/aucomana): 3,8-divinyl-chlorophyllide a biosynthesis II (anaerobic)
Organism: an organism or community that the file does not name
3 reactions and 5 genes.

1. Putative magnesium chelatase
   ATP + protoporphyrin IX + Mg2+ + H2O => 3 H+ + Mg-protoporphyrin + phosphate + ADP  (cytosol)
   Genes: UTI89_C4322

2. uroporphyrinogen decarboxylase
   uroporphyrinogen-III + 4 H+ => coproporphyrinogen III + 4 CO2  (cytosol)
   Genes: UTI89_C3822

3. oxygen-independent coproporphyrinogen III oxidase
   2 S-adenosyl-L-methionine + coproporphyrinogen III => protoporphyrinogen IX + 2 CO2 + 2 L-methionine + 2 5'-deoxyadenosine  (cytosol)
   Genes: (UTI89_C3344) or (UTI89_C4034) or (UTI89_C4456)